phospholipid biosynthesis CL(15:0cyclo/18:1(9Z)/19:0cycv8c/19:0cycv8c) (PW001181)

Organism: Escherichia coli K-12 MG1655
Source: ECMDB

Proteins
1-acyl-sn-glycerol-3-phosphate acyltransferase (plsC, b3018, P26647); Acyl carrier protein (acpP, b1094, P0A6A8); CDP-diacylglycerol--glycerol-3-phosphate 3-phosphatidyltransferase (pgsA, b1912, P0ABF8); CDP-diacylglycerol--serine O-phosphatidyltransferase (pssA, b2585, P23830); Cardiolipin synthase C (clsC, b1046, P75919); Glycerol-3-phosphate acyltransferase (plsB, b4041, P0A7A7); Glycerol-3-phosphate dehydrogenase [NAD(P)+] (gpsA, b3608, P0A6S7); Phosphatidate cytidylyltransferase (cdsA, b0175, P0ABG1)

Metabolites
CDP-DG(19:1(9Z)/18:1(9Z)); CL(15:0cyclo/18:1(9Z)/19:0cycv8c/19:0cycv8c); Coenzyme A; Cytidine monophosphate; Cytidine triphosphate; DG(19:1(9Z)/18:1(9Z)/0:0); Dihydroxyacetone phosphate; Ethanolamine; Glycerol 3-phosphate; Hydrogen ion; L-Serine; LPA(18:1(9Z)/0:0); NADP; NADPH; Octadecenoyl-CoA (N-C18:1CoA); PE(15:0/18:1(9Z)); PG(19:0cycv8c/19:iso); PGP(18:1(9Z)/18:1(9Z)); PS(19:iso/18:1(9Z)); Pyrophosphate; Stearoyl-CoA

Reactions of these enzymes among the pathway's metabolites
1. Dihydroxyacetone phosphate + Hydrogen Ion + NADPH => NADP + Glycerol 3-phosphate; enzyme: Glycerol-3-phosphate dehydrogenase [NAD(P)+] (gpsA)
2. DG(19:1(9Z)/18:1(9Z)/0:0) + Hydrogen Ion + Cytidine triphosphate => Pyrophosphate + CDP-DG(19:1(9Z)/18:1(9Z)); enzyme: Phosphatidate cytidylyltransferase (cdsA)
3. CDP-DG(19:1(9Z)/18:1(9Z)) + Glycerol 3-phosphate => Hydrogen Ion + Cytidine monophosphate + PGP(18:1(9Z)/18:1(9Z)); enzyme: CDP-diacylglycerol--glycerol-3-phosphate 3-phosphatidyltransferase (pgsA)